aerobic_state (tracykuper/mimics): Vitamin B6 metabolism
Organism: Pseudomonas aeruginosa UCBPP-PA14
4 reactions and 4 genes.

reaction | equation | compartment | EC | gene rule | PMID
rxn09566: pyridoxal oxidase | 2 H2O + 0.5 O2 + NH3 + Pyridoxal => 2 H2O2 + PM | default | 1.2.3.1, 1.2.3.8, 1.4.3.5 | pdxH | -
rxn01807: Pyridoxamine kinase | ATP + PM <=> ADP + Pyridoxamine phosphate | default | 2.7.1.35 | pdxY | -
rxn13803: Glutamine transaminase | Pyridoxal phosphate + L-Glutamate <=> 2-Oxoglutarate + Pyridoxamine phosphate | default | - | glyA2 or glyA1 | -
rxn00124: Pyridoxal kinase | ATP + Pyridoxal <=> ADP + Pyridoxal phosphate | default | 2.7.1.35 | pdxY | -